Microbial metabolism in diverse environments - Exiguobacterium mexicanum
KEGG pathway emex01120
Organism: Exiguobacterium mexicanum (Prokaryotes > Bacteria > Bacilli > Exiguobacterium)
Genes are placed on KEGG's reference pathway by orthology. The organism may not use every step.
Only part of this genome's gene assignments is listed here.
Class: Pathway map

Pentose phosphate pathway, non-oxidative phase, fructose-6P => ribose-5P (module M00007, complete in this genome):
(1) D-Fructose 6-phosphate + D-Glyceraldehyde 3-phosphate <=> D-Erythrose 4-phosphate + D-Xylulose 5-phosphate (R01067, EC 2.2.1.1). Catalysed by transketolase: tkt (ACNOIU_06720).
(2) D-Erythrose 4-phosphate + D-Fructose 6-phosphate <=> Sedoheptulose 7-phosphate + D-Glyceraldehyde 3-phosphate. Sedoheptulose 7-phosphate + D-Glyceraldehyde 3-phosphate <=> D-Erythrose 4-phosphate + D-Fructose 6-phosphate (R08575, EC 2.2.1.2). Catalysed by transaldolase: fsa (ACNOIU_02200).
(3) Sedoheptulose 7-phosphate + D-Glyceraldehyde 3-phosphate <=> D-Ribose 5-phosphate + D-Xylulose 5-phosphate (R01641, EC 2.2.1.1). Catalysed by transketolase: tkt.
(4) D-Xylulose 5-phosphate <=> D-Ribulose 5-phosphate. Reaction R01529.
(5) D-Ribulose 5-phosphate <=> D-Ribose 5-phosphate. D-Ribose 5-phosphate <=> D-Ribulose 5-phosphate (R01056, EC 5.3.1.6). Catalysed by ribose 5-phosphate isomerase B: rpiB (ACNOIU_02270).

Pentose phosphate pathway (Pentose phosphate cycle) (module M00004, partly present):
(1) beta-D-Glucose 6-phosphate <=> D-Glucono-1,5-lactone 6-phosphate. beta-D-Glucose 6-phosphate + NADP+ <=> D-Glucono-1,5-lactone 6-phosphate + NADPH + H+ (R02736, EC 1.1.1.363, 1.1.1.49). Catalysed by glucose-6-phosphate 1-dehydrogenase: zwf (ACNOIU_15865). Alternatively: beta-D-Glucose 6-phosphate + NAD+ <=> D-Glucono-1,5-lactone 6-phosphate + NADH + H+ (R10907, EC 1.1.1.363). Catalysed by glucose-6-phosphate 1-dehydrogenase: zwf.
(2) D-Glucono-1,5-lactone 6-phosphate <=> 6-Phospho-D-gluconate. Reaction R02035.
(3) 6-Phospho-D-gluconate <=> D-Ribulose 5-phosphate. 6-Phospho-D-gluconate + NADP+ <=> D-Ribulose 5-phosphate + CO2 + NADPH + H+ (R01528, EC 1.1.1.44). Catalysed by 6-phosphogluconate dehydrogenase: gnd (ACNOIU_02860), gnd (ACNOIU_02900), gndA (ACNOIU_15855). Alternatively: 6-Phospho-D-gluconate + NAD+ <=> D-Ribulose 5-phosphate + CO2 + NADH + H+ (R10221, EC 1.1.1.343). Catalysed by 6-phosphogluconate dehydrogenase: gnd, gndA.
(4) D-Ribulose 5-phosphate <=> D-Xylulose 5-phosphate. Reaction R01529.
(5) From the product of step 3: D-Ribulose 5-phosphate <=> D-Ribose 5-phosphate. Reaction R01056 (rpiB), as in step 5 of module M00007.
(6) D-Ribose 5-phosphate + D-Xylulose 5-phosphate <=> Sedoheptulose 7-phosphate + D-Glyceraldehyde 3-phosphate. Reaction R01641 (tkt), as in step 3 of module M00007.
(7) Sedoheptulose 7-phosphate + D-Glyceraldehyde 3-phosphate <=> D-Erythrose 4-phosphate + D-Fructose 6-phosphate. Reaction R08575 (fsa), as in step 2 of module M00007.
(8) D-Erythrose 4-phosphate + D-Xylulose 5-phosphate <=> D-Fructose 6-phosphate + D-Glyceraldehyde 3-phosphate. Reaction R01067 (tkt), as in step 1 of module M00007.
(9) D-Fructose 6-phosphate <=> alpha-D-Glucose 6-phosphate. Reaction R13199.
(10) alpha-D-Glucose 6-phosphate <=> beta-D-Glucose 6-phosphate. Reaction R02739.

Reductive pentose phosphate cycle (Calvin cycle) (module M00165, partly present):
(1) CO2 + D-Ribulose 1,5-bisphosphate <=> 3-Phospho-D-glycerate. Reaction R00024.
(2) 3-Phospho-D-glycerate <=> 3-Phospho-D-glyceroyl phosphate. Reaction R01512.
(3) 3-Phospho-D-glyceroyl phosphate <=> D-Glyceraldehyde 3-phosphate. D-Glyceraldehyde 3-phosphate + Orthophosphate + NAD+ <=> 3-Phospho-D-glyceroyl phosphate + NADH + H+ (R01061, EC 1.2.1.12). Catalysed by glyceraldehyde 3-phosphate dehydrogenase (phosphorylating): gap (ACNOIU_04530).
(4) D-Glyceraldehyde 3-phosphate <=> Glycerone phosphate (R01015, EC 5.3.1.1). Catalysed by triosephosphate isomerase (TIM): tpiA (ACNOIU_04540).
(5) D-Glyceraldehyde 3-phosphate + Glycerone phosphate <=> D-Fructose 1,6-bisphosphate. Reaction R01068.
(6) D-Fructose 1,6-bisphosphate <=> D-Fructose 6-phosphate. D-Fructose 1,6-bisphosphate + H2O <=> D-Fructose 6-phosphate + Orthophosphate (R00762, EC 3.1.3.11). Catalysed by fructose-1,6-bisphosphatase II: glpX (ACNOIU_02210), glpX (ACNOIU_04820).
(7) D-Fructose 6-phosphate + D-Glyceraldehyde 3-phosphate <=> D-Erythrose 4-phosphate + D-Xylulose 5-phosphate. Reaction R01067 (tkt), as in step 1 of module M00007.
(8) D-Erythrose 4-phosphate + Glycerone phosphate <=> Sedoheptulose 1,7-bisphosphate. Reaction R01829.
(9) From the product of step 7: D-Erythrose 4-phosphate + D-Fructose 6-phosphate <=> Sedoheptulose 7-phosphate + D-Glyceraldehyde 3-phosphate. Reaction R08575 (fsa), as in step 2 of module M00007.
(10) From the product of step 8: Sedoheptulose 1,7-bisphosphate <=> Sedoheptulose 7-phosphate. Reaction R01845.
(11) Sedoheptulose 7-phosphate + D-Glyceraldehyde 3-phosphate <=> D-Ribose 5-phosphate + D-Xylulose 5-phosphate. Reaction R01641 (tkt), as in step 3 of module M00007.
(12) D-Ribose 5-phosphate <=> D-Ribulose 5-phosphate. Reaction R01056 (rpiB), as in step 5 of module M00007.
(13) From the product of step 11: D-Xylulose 5-phosphate <=> D-Ribulose 5-phosphate. Reaction R01529.
(14) D-Ribulose 5-phosphate <=> D-Ribulose 1,5-bisphosphate. Reaction R01523.

Formaldehyde assimilation, ribulose monophosphate pathway (module M00345, partly present):
(1) D-Ribulose 5-phosphate + Formaldehyde <=> D-arabino-Hex-3-ulose 6-phosphate (R05338, EC 4.1.2.43). Catalysed by 3-hexulose-6-phosphate synthase: hxlA (ACNOIU_15870).
(2) D-arabino-Hex-3-ulose 6-phosphate <=> D-Fructose 6-phosphate (R05339, EC 5.3.1.27). Catalysed by 6-phospho-3-hexuloisomerase: hxlB (ACNOIU_15875).
(3) D-Fructose 6-phosphate <=> D-Fructose 1,6-bisphosphate. ATP + D-Fructose 6-phosphate <=> ADP + D-Fructose 1,6-bisphosphate (R00756, EC 2.7.1.11). Catalysed by 6-phosphofructokinase 1: pfkA (ACNOIU_05395).
(4) D-Fructose 1,6-bisphosphate <=> D-Glyceraldehyde 3-phosphate. Reaction R01068.

Further reactions:
* Acetyl-CoA <=> Malonyl-CoA. ATP + Acetyl-CoA + HCO3- <=> ADP + Orthophosphate + Malonyl-CoA (R00742, EC 6.4.1.2). Catalysed by acetyl-CoA carboxylase, biotin carboxylase subunit: accC (ACNOIU_06135); acetyl-CoA carboxylase carboxyl transferase subunit beta: accD (ACNOIU_05385); acetyl-CoA carboxylase biotin carboxyl carrier protein: accB (ACNOIU_06130).
* Succinate <=> Fumarate. Quinone + Succinate <=> Hydroquinone + Fumarate (R02164, EC 1.3.5.1). Catalysed by succinate dehydrogenase flavoprotein subunit: sdhA (ACNOIU_10870); succinate dehydrogenase iron-sulfur subunit: sdhB (ACNOIU_10865).
* Fumarate <=> (S)-Malate. (S)-Malate <=> Fumarate + H2O (R01082, EC 4.2.1.2). Catalysed by fumarate hydratase, class II: fumC (ACNOIU_08480).
* Acetaldehyde <=> Acetyl-CoA. Acetaldehyde + CoA + NAD+ <=> Acetyl-CoA + NADH + H+ (R00228, EC 1.2.1.10). Catalysed by acetaldehyde dehydrogenase / alcohol dehydrogenase: adhE (ACNOIU_08385).
* Oxaloacetate <=> (S)-Malate. (S)-Malate + NAD+ <=> Oxaloacetate + NADH + H+ (R00342, EC 1.1.1.37). Catalysed by malate dehydrogenase: mdh (ACNOIU_05420).
* Succinate <=> Succinyl-CoA. ATP + Succinate + CoA <=> ADP + Orthophosphate + Succinyl-CoA (R00405, EC 6.2.1.5). Catalysed by succinyl-CoA synthetase alpha subunit: sucD (ACNOIU_09480); succinyl-CoA synthetase beta subunit: sucC (ACNOIU_09485).
* 2-Oxoglutarate <=> Isocitrate. Isocitrate + NADP+ <=> 2-Oxoglutarate + CO2 + NADPH + H+ (R00267, EC 1.1.1.42). Catalysed by isocitrate dehydrogenase: icd (ACNOIU_05415).
* Isocitrate <=> cis-Aconitate. Isocitrate <=> cis-Aconitate + H2O (R01900, EC 4.2.1.3). Catalysed by aconitate hydratase A / 2-methylisocitrate dehydratase: acnA (ACNOIU_06775).
* cis-Aconitate <=> Citrate. Citrate <=> cis-Aconitate + H2O (R01325, EC 4.2.1.3). Catalysed by aconitate hydratase A / 2-methylisocitrate dehydratase: acnA.
* Oxaloacetate + Acetyl-CoA <=> Citrate. Citrate + CoA <=> Acetyl-CoA + H2O + Oxaloacetate (R00351, EC 2.3.3.5). Catalysed by 2-methylcitrate synthase: citZ (ACNOIU_05410).
* Isocitrate <=> Oxalosuccinate. Isocitrate + NADP+ <=> Oxalosuccinate + NADPH + H+ (R01899, EC 1.1.1.42). Catalysed by isocitrate dehydrogenase: icd.
* Oxalosuccinate <=> 2-Oxoglutarate. Oxalosuccinate <=> 2-Oxoglutarate + CO2 (R00268, EC 1.1.1.42). Catalysed by isocitrate dehydrogenase: icd.
* 2-Oxoglutarate <=> L-Glutamate. L-Glutamate + NADP+ + H2O <=> 2-Oxoglutarate + Ammonia + NADPH + H+ (R00248, EC 1.4.1.13). Catalysed by glutamate synthase (NADPH) large chain: gltB (ACNOIU_08410).
* Glycine <=> L-Serine. 5,10-Methylenetetrahydrofolate + Glycine + H2O <=> Tetrahydrofolate + L-Serine (R00945, EC 2.1.2.1). Catalysed by glycine hydroxymethyltransferase: glyA (ACNOIU_02285).
* 2-Phospho-D-glycerate <=> Phosphoenolpyruvate. 2-Phospho-D-glycerate <=> Phosphoenolpyruvate + H2O (R00658, EC 4.2.1.11). Catalysed by enolase 1/2/3: eno (ACNOIU_04550).
* Acetyl phosphate <=> Acetyl-CoA. Acetyl-CoA + Orthophosphate <=> CoA + Acetyl phosphate (R00230, EC 2.3.1.8). Catalysed by phosphate acetyltransferase: pta (ACNOIU_01715).
* Acetate <=> Acetyl-CoA. ATP + Acetate + CoA <=> AMP + Diphosphate + Acetyl-CoA (R00235, EC 6.2.1.1). Catalysed by acetyl-CoA synthetase: acsA (ACNOIU_05265).
* Formate + Tetrahydrofolate <=> 10-Formyltetrahydrofolate. Tetrahydrofolate + Formate + ATP <=> ADP + Orthophosphate + 10-Formyltetrahydrofolate (R00943, EC 6.3.4.3). Catalysed by formate--tetrahydrofolate ligase: ACNOIU_12410.
* 10-Formyltetrahydrofolate <=> 5,10-Methenyltetrahydrofolate. 5,10-Methenyltetrahydrofolate + H2O <=> 10-Formyltetrahydrofolate + H+ (R01655, EC 3.5.4.9). Catalysed by methylenetetrahydrofolate dehydrogenase (NADP+) / methenyltetrahydrofolate cyclohydrolase: folD (ACNOIU_06145).
* 5,10-Methenyltetrahydrofolate <=> 5,10-Methylenetetrahydrofolate. 5,10-Methylenetetrahydrofolate + NADP+ <=> 5,10-Methenyltetrahydrofolate + NADPH (R01220, EC 1.5.1.5). Catalysed by methylenetetrahydrofolate dehydrogenase (NADP+) / methenyltetrahydrofolate cyclohydrolase: folD.
* (2R)-3-Sulfolactate <=> 3-Sulfopyruvate. (2R)-3-Sulfolactate + NAD+ <=> 3-Sulfopyruvate + NADH + H+ (R07136, EC 1.1.1.37). Catalysed by malate dehydrogenase: mdh.
* Oxaloacetate <=> Phosphoenolpyruvate. ATP + Oxaloacetate <=> ADP + Phosphoenolpyruvate + CO2 (R00341, EC 4.1.1.49). Catalysed by phosphoenolpyruvate carboxykinase (ATP): pckA (ACNOIU_05035).
* (Z)-But-2-ene-1,2,3-tricarboxylate <=> (2S,3R)-3-Hydroxybutane-1,2,3-tricarboxylate. (2S,3R)-3-Hydroxybutane-1,2,3-tricarboxylate <=> (Z)-But-2-ene-1,2,3-tricarboxylate + H2O (R04425, EC 4.2.1.99). Catalysed by aconitate hydratase A / 2-methylisocitrate dehydratase: acnA.
* Acetaldehyde <=> Acetate. Acetaldehyde + NAD+ + H2O <=> Acetate + NADH + H+ (R00710, EC 1.2.1.3). Catalysed by aldehyde dehydrogenase (NAD+): ACNOIU_12350.
* Pyruvate <=> Phosphoenolpyruvate. ATP + Pyruvate <=> ADP + Phosphoenolpyruvate (R00200, EC 2.7.1.40). Catalysed by pyruvate kinase: pyk (ACNOIU_05400).
* Pyruvate <=> Acetyl-CoA. Pyruvate + CoA + NAD+ <=> Acetyl-CoA + CO2 + NADH + H+ (R00209, EC 1.2.1.104). Catalysed by pyruvate dehydrogenase E1 component subunit alpha: pdhA (ACNOIU_10075); dihydrolipoyl dehydrogenase: lpdA (ACNOIU_06215), lpdA (ACNOIU_07525), lpdA (ACNOIU_10060).
* Pyruvate <=> Acetyl-CoA. Acetyl-CoA + Formate <=> CoA + Pyruvate (R00212, EC 2.3.1.54). Catalysed by formate C-acetyltransferase: pflB (ACNOIU_12285).
* L-Glutamate <=> L-Glutamine. 2 L-Glutamate + NADP+ <=> L-Glutamine + 2-Oxoglutarate + NADPH + H+ (R00114, EC 1.4.1.13). Catalysed by glutamate synthase (NADPH) large chain: gltB.
* 2-Oxoglutarate <=> Succinyl-CoA. 2-Oxoglutarate + CoA + NAD+ <=> Succinyl-CoA + CO2 + NADH + H+ (R08549, EC 1.2.1.105). Catalysed by 2-oxoglutarate dehydrogenase E1 component: ACNOIU_11230; dihydrolipoyl dehydrogenase: lpdA; 2-oxoglutarate dehydrogenase E2 component (dihydrolipoamide succinyltransferase): odhB (ACNOIU_11225).
* L-Glutamyl-tRNA(Glu) <=> (S)-4-Amino-5-oxopentanoate. L-Glutamyl-tRNA(Glu) + NADPH + H+ <=> (S)-4-Amino-5-oxopentanoate + tRNA(Glu) + NADP+ (R04109, EC 1.2.1.70). Catalysed by glutamyl-tRNA reductase: hemA (ACNOIU_10800).
* 5-Aminolevulinate <=> Porphobilinogen. 2 5-Aminolevulinate <=> Porphobilinogen + 2 H2O (R00036, EC 4.2.1.24). Catalysed by porphobilinogen synthase: hemB (ACNOIU_10785).
* Porphobilinogen <=> Hydroxymethylbilane. 4 Porphobilinogen + H2O <=> Hydroxymethylbilane + 4 Ammonia (R00084, EC 2.5.1.61). Catalysed by hydroxymethylbilane synthase: hemC (ACNOIU_10795).
* Isocitrate <=> Glyoxylate. Isocitrate <=> Succinate + Glyoxylate (R00479, EC 4.1.3.1). Catalysed by isocitrate/methylisocitrate lyase: aceA (ACNOIU_14595).
* Glycerone phosphate <=> Methylglyoxal. Glycerone phosphate <=> Methylglyoxal + Orthophosphate (R01016, EC 4.2.3.3). Catalysed by methylglyoxal synthase: mgsA (ACNOIU_14845).
* L-Serine <=> O-Acetyl-L-serine. L-Serine + Acetyl-CoA <=> O-Acetyl-L-serine + CoA (R00586, EC 2.3.1.30). Catalysed by serine O-acetyltransferase: cysE (ACNOIU_00530).
* Hydrogen sulfide + O-Acetyl-L-serine <=> Acetate + L-Cysteine. O-Acetyl-L-serine + Hydrogen sulfide <=> L-Cysteine + Acetate (R00897, EC 2.5.1.47). Catalysed by cysteine synthase: cysK (ACNOIU_00425).
* L-Serine <=> 5,10-Methylenetetrahydromethanopterin. L-Serine + 5,6,7,8-Tetrahydromethanopterin <=> 5,10-Methylenetetrahydromethanopterin + Glycine + H2O (R09099, EC 2.1.2.1). Catalysed by glycine hydroxymethyltransferase: glyA.
* 2-Phospho-D-glycerate <=> 3-Phospho-D-glycerate (R01518, EC 5.4.2.11, 5.4.2.12). Catalysed by 2,3-bisphosphoglycerate-dependent phosphoglycerate mutase: ACNOIU_15155; 2,3-bisphosphoglycerate-independent phosphoglycerate mutase: gpmI (ACNOIU_04545).
* Coenzyme F420 <=> Coenzyme F420-3. ATP + Coenzyme F420 + L-Glutamate <=> ADP + Coenzyme F420-3 + Orthophosphate (R09401, EC 6.3.2.32). Catalysed by gamma-F420-2:alpha-L-glutamate ligase: ACNOIU_09905.
* D-Gluconic acid <=> 6-Phospho-D-gluconate. ATP + D-Gluconic acid <=> ADP + 6-Phospho-D-gluconate (R01737, EC 2.7.1.12). Catalysed by gluconokinase: gntK (ACNOIU_02850).
* L-Aspartate 4-semialdehyde <=> (2S,4S)-4-Hydroxy-2,3,4,5-tetrahydrodipicolinate. L-Aspartate 4-semialdehyde + Pyruvate <=> (2S,4S)-4-Hydroxy-2,3,4,5-tetrahydrodipicolinate + H2O (R10147, EC 4.3.3.7). Catalysed by 4-hydroxy-tetrahydrodipicolinate synthase: dapA (ACNOIU_12730).
* Thiosulfate <=> Sulfite. Thiosulfate + Cyanide ion <=> Sulfite + Thiocyanate (R01931, EC 2.8.1.1). Catalysed by thiosulfate/3-mercaptopyruvate sulfurtransferase: ACNOIU_11745.
* D-Glucose 1-phosphate <=> UDP-glucose. UTP + D-Glucose 1-phosphate <=> Diphosphate + UDP-glucose (R00289, EC 2.7.7.9). Catalysed by UTP--glucose-1-phosphate uridylyltransferase: galU (ACNOIU_02960), galU (ACNOIU_03570), galU (ACNOIU_04560).
* Ethanol <=> Acetaldehyde. Ethanol + NAD+ <=> Acetaldehyde + NADH + H+ (R00754, EC 1.1.1.1). Catalysed by acetaldehyde dehydrogenase / alcohol dehydrogenase: adhE.
* Butanal <=> Butanoyl-CoA. Butanal + CoA + NAD+ <=> Butanoyl-CoA + NADH + H+ (R01172, EC 1.2.1.10). Catalysed by acetaldehyde dehydrogenase / alcohol dehydrogenase: adhE.
* 2-Deoxy-5-keto-D-gluconic acid 6-phosphate <=> Glycerone phosphate. 2-Deoxy-5-keto-D-gluconic acid 6-phosphate <=> 3-Oxopropanoate + Glycerone phosphate (R05378, EC 4.1.2.29). Catalysed by 6-phospho-5-dehydro-2-deoxy-D-gluconate aldolase: fba (ACNOIU_02190).
* Benzoyl phosphate <=> Benzoate. Benzoyl phosphate + H2O <=> Benzoate + Orthophosphate (R01421, EC 3.6.1.7). Catalysed by acylphosphatase: ACNOIU_04780.
* (S)-Lactate <=> Pyruvate. (S)-Lactate + NAD+ <=> Pyruvate + NADH + H+ (R00703, EC 1.1.1.27). Catalysed by L-lactate dehydrogenase: ACNOIU_04770, ACNOIU_05980.
* 2-Dehydro-3-deoxy-L-rhamnonate <=> (S)-Lactaldehyde. 2-Dehydro-3-deoxy-L-rhamnonate <=> (S)-Lactaldehyde + Pyruvate (R02261, EC 4.1.2.53). Catalysed by 2-dehydro-3-deoxy-L-rhamnonate aldolase: ACNOIU_03205.
* N-Succinyl-LL-2,6-diaminoheptanedioate <=> LL-2,6-Diaminoheptanedioate. N-Succinyl-LL-2,6-diaminoheptanedioate + H2O <=> Succinate + LL-2,6-Diaminoheptanedioate (R02734, EC 3.5.1.18). Catalysed by succinyl-diaminopimelate desuccinylase: pepV (ACNOIU_05115).
* meso-2,6-Diaminoheptanedioate <=> L-Lysine. meso-2,6-Diaminoheptanedioate <=> L-Lysine + CO2 (R00451, EC 4.1.1.20). Catalysed by diaminopimelate decarboxylase: lysA (ACNOIU_12705).
* D-Fructose <=> D-Fructose 1-phosphate. Protein N(pi)-phospho-L-histidine + D-Fructose <=> Protein histidine + D-Fructose 1-phosphate (R03232, EC 2.7.1.202). Catalysed by fructose PTS system EIIBC or EIIC component: ACNOIU_08360.
* D-Allose 6-phosphate <=> D-Allulose 6-phosphate (R09030, EC 5.3.1.6). Catalysed by ribose 5-phosphate isomerase B: rpiB.
* O-Phospho-L-serine <=> 3-Phosphonooxypyruvate. O-Phospho-L-serine + 2-Oxoglutarate <=> 3-Phosphonooxypyruvate + L-Glutamate (R04173, EC 2.6.1.52). Catalysed by phosphoserine aminotransferase: serC (ACNOIU_05620).
* 2,3,4,5-Tetrahydrodipicolinate <=> (2S,4S)-4-Hydroxy-2,3,4,5-tetrahydrodipicolinate. 2,3,4,5-Tetrahydrodipicolinate + NAD+ + H2O <=> (2S,4S)-4-Hydroxy-2,3,4,5-tetrahydrodipicolinate + NADH + H+ (R04198, EC 1.17.1.8). Catalysed by 4-hydroxy-tetrahydrodipicolinate reductase: dapB (ACNOIU_12725).
* 2,3,4,5-Tetrahydrodipicolinate <=> (2S,4S)-4-Hydroxy-2,3,4,5-tetrahydrodipicolinate. 2,3,4,5-Tetrahydrodipicolinate + NADP+ + H2O <=> (2S,4S)-4-Hydroxy-2,3,4,5-tetrahydrodipicolinate + NADPH + H+ (R04199, EC 1.17.1.8). Catalysed by 4-hydroxy-tetrahydrodipicolinate reductase: dapB.
* 2,3,4,5-Tetrahydrodipicolinate <=> N-Succinyl-2-L-amino-6-oxoheptanedioate. Succinyl-CoA + 2,3,4,5-Tetrahydrodipicolinate + H2O <=> CoA + N-Succinyl-2-L-amino-6-oxoheptanedioate (R04365, EC 2.3.1.117). Catalysed by 2,3,4,5-tetrahydropyridine-2,6-dicarboxylate N-succinyltransferase: dapD (ACNOIU_12720).
* Chloroacetaldehyde <=> Chloroacetic acid. Chloroacetaldehyde + NAD+ + H2O <=> Chloroacetic acid + NADH + H+ (R05286, EC 1.2.1.3). Catalysed by aldehyde dehydrogenase (NAD+): ACNOIU_12350.
* Chloroacetic acid <=> Glycolate. Chloroacetic acid + H2O <=> Glycolate + Hydrochloric acid (R05287, EC 3.8.1.2). Catalysed by 2-haloacid dehalogenase: ACNOIU_02725.
* trans-3-Chloro-2-propene-1-ol <=> trans-3-Chloroallyl aldehyde. trans-3-Chloro-2-propene-1-ol + NAD+ <=> trans-3-Chloroallyl aldehyde + NADH + H+ (R05233, EC 1.1.1.1). Catalysed by acetaldehyde dehydrogenase / alcohol dehydrogenase: adhE.
* trans-3-Chloroallyl aldehyde <=> trans-3-Chloroacrylic acid. trans-3-Chloroallyl aldehyde + H2O <=> trans-3-Chloroacrylic acid + 2 H+ (R05237, EC 1.2.1.3). Catalysed by aldehyde dehydrogenase (NAD+): ACNOIU_12350.
* cis-3-Chloro-2-propene-1-ol <=> cis-3-Chloroallyl aldehyde. cis-3-Chloro-2-propene-1-ol + NAD+ <=> cis-3-Chloroallyl aldehyde + NADH + H+ (R05234, EC 1.1.1.1). Catalysed by acetaldehyde dehydrogenase / alcohol dehydrogenase: adhE.
* cis-3-Chloroallyl aldehyde <=> cis-3-Chloroacrylic acid. cis-3-Chloroallyl aldehyde + H2O <=> cis-3-Chloroacrylic acid + 2 H+ (R05238, EC 1.2.1.3). Catalysed by aldehyde dehydrogenase (NAD+): ACNOIU_12350.
* 1-Hydroxymethylnaphthalene <=> 1-Naphthaldehyde. 1-Hydroxymethylnaphthalene + NAD+ <=> 1-Naphthaldehyde + NADH + H+ (R06917, EC 1.1.1.1). Catalysed by acetaldehyde dehydrogenase / alcohol dehydrogenase: adhE.
* (2-Naphthyl)methanol <=> 2-Naphthaldehyde. (2-Naphthyl)methanol + NAD+ <=> 2-Naphthaldehyde + NADH + H+ (R06927, EC 1.1.1.1). Catalysed by acetaldehyde dehydrogenase / alcohol dehydrogenase: adhE.

Modules complete in this genome:
* Pentose phosphate pathway, non-oxidative phase, fructose-6P => ribose-5P (M00007)
* Phosphate acetyltransferase-acetate kinase pathway, acetyl-CoA => acetate (M00579)
